283166.5 (emmamglass/PATHGENN): Inositol phosphate metabolism
Organism: Bartonella henselae str. Houston-1
3 reactions and 4 genes.
The model file names no subsystems; reactions are grouped by the subsystem or pathway that their identifiers have in BiGG, VMH, KEGG or MetaCyc, so a group may be only a fragment of its pathway.
The model names genes by KEGG entries, such as hne:HNE_1365. These are probably homologs, not this organism's own genes.

1. 1D-myo-Inositol 1-phosphate phosphohydrolase, EC 3.1.3.25
   Inositol 1-phosphate + H2O => L-Inositol + Phosphate  (cytosol)
   Genes: hne:HNE_1365 or bhe:BH15030 or bhe:BH02640

2. 1D-myo-Inositol 4-phosphate phosphohydrolase, EC 3.1.3.25
   Inositol 4-phosphate + H2O => Phosphate + L-Inositol  (cytosol)
   Genes: hne:HNE_1365 or bhe:BH15030 or bhe:BH02640

3. Scyllo-Inositol:Nad+ Oxidoreductase, EC 1.1.1.-, 1.1.1.370
   scyllo-Inositol + NAD <=> 2-Inosose + NADH + H+  (cytosol)
   Genes: gka:GK1897